A KEGG organism pathway
Organism: Chryseobacterium sp. PCH239 (Prokaryotes > Bacteria > Bacteroidota > Chryseobacterium)
Projected from a reference pathway through KEGG orthologs, so not all of it need apply to this organism.

## Reaction sequence 1
1) ADP => dADP. dADP + Thioredoxin disulfide + H2O <=> Thioredoxin + ADP (R02017, EC 1.17.4.1). Catalysed by ribonucleoside-diphosphate reductase alpha chain: KBP46_19920; ribonucleoside-diphosphate reductase beta chain: KBP46_19930.
2) dADP <=> dATP. ATP + dADP <=> ADP + dATP (R01137, EC 2.7.4.6). Catalysed by nucleoside-diphosphate kinase: KBP46_05370.
3) New starting compound: GDP => dGDP. dGDP + Thioredoxin disulfide + H2O <=> GDP + Thioredoxin (R02019, EC 1.17.4.1). Catalysed by ribonucleoside-diphosphate reductase alpha chain: KBP46_19920; ribonucleoside-diphosphate reductase beta chain: KBP46_19930.
4) dGDP <=> dGTP. ATP + dGDP <=> ADP + dGTP (R01857, EC 2.7.4.6). Catalysed by nucleoside-diphosphate kinase: KBP46_05370.
5) New starting compound: CDP => dCDP. dCDP + Thioredoxin disulfide + H2O <=> Thioredoxin + CDP (R02024, EC 1.17.4.1). Catalysed by ribonucleoside-diphosphate reductase alpha chain: KBP46_19920; ribonucleoside-diphosphate reductase beta chain: KBP46_19930.
6) dCDP <=> dCTP. ATP + dCDP <=> ADP + dCTP (R02326, EC 2.7.4.6). Catalysed by nucleoside-diphosphate kinase: KBP46_05370.
7) New starting compound: UDP <=> dUDP. dUDP + Thioredoxin disulfide + H2O <=> Thioredoxin + UDP (R02018, EC 1.17.4.1). Catalysed by ribonucleoside-diphosphate reductase alpha chain: KBP46_19920; ribonucleoside-diphosphate reductase beta chain: KBP46_19930.
8) dUDP <=> dUTP. ATP + dUDP <=> ADP + dUTP (R02331, EC 2.7.4.6). Catalysed by nucleoside-diphosphate kinase: KBP46_05370.

## Reaction sequence 2
1) UMP <=> UDP. ATP + UMP <=> ADP + UDP (R00158, EC 2.7.4.22). Catalysed by uridylate kinase: KBP46_04525.
2) UDP <=> UTP. ATP + UDP <=> ADP + UTP (R00156, EC 2.7.4.6). Catalysed by nucleoside-diphosphate kinase: KBP46_05370.
3) UTP => CTP. ATP + UTP + Ammonia <=> ADP + Orthophosphate + CTP (R00571, EC 6.3.4.2). Catalysed by CTP synthase: KBP46_18490. Alternatively: ATP + UTP + L-Glutamine + H2O <=> ADP + Orthophosphate + CTP + L-Glutamate (R00573, EC 6.3.4.2). Catalysed by CTP synthase: KBP46_18490.
4) CTP <=> CDP. ATP + CDP <=> ADP + CTP (R00570, EC 2.7.4.6). Catalysed by nucleoside-diphosphate kinase: KBP46_05370.

## Reaction sequence 3
1) IMP => N6-(1,2-Dicarboxyethyl)-AMP. GTP + IMP + L-Aspartate <=> GDP + Orthophosphate + N6-(1,2-Dicarboxyethyl)-AMP (R01135, EC 6.3.4.4). Catalysed by adenylosuccinate synthase: KBP46_08750, KBP46_15215, KBP46_17725.
2) N6-(1,2-Dicarboxyethyl)-AMP => AMP. N6-(1,2-Dicarboxyethyl)-AMP <=> Fumarate + AMP (R01083, EC 4.3.2.2). Catalysed by adenylosuccinate lyase: KBP46_00340.
3) AMP <=> ADP. ATP + AMP <=> 2 ADP (R00127, EC 2.7.4.3). Catalysed by adenylate kinase: KBP46_08780.
4) ADP <=> ATP. ATP + NDP <=> ADP + Nucleoside triphosphate (R00331, EC 2.7.4.6). Catalysed by nucleoside-diphosphate kinase: KBP46_05370.

## Reaction sequence 4 (genes listed for only part of it)
1) UDP <=> dUDP. Reaction R02018 (KBP46_19920, KBP46_19930), as in step 7 of reaction sequence 1.
2) dUDP <=> dUTP. Reaction R02331 (KBP46_05370), as in step 8 of reaction sequence 1.
3) dUTP => dUMP. Reaction R02100. No gene is listed for this step.
4) dUMP => dTMP. dUMP + 5,10-Methylenetetrahydrofolate <=> Dihydrofolate + dTMP (R02101, EC 2.1.1.45). Catalysed by thymidylate synthase: KBP46_20905.
5) dTMP => dTDP. Reaction R02094. No gene is listed for this step.
6) dTDP <=> dTTP. ATP + dTDP <=> ADP + dTTP (R02093, EC 2.7.4.6). Catalysed by nucleoside-diphosphate kinase: KBP46_05370.

## Reaction sequence 5 (genes listed for only part of it)
1) AMP => IMP. Reaction R00181. No gene is listed for this step.
2) IMP => Inosine. IMP + H2O <=> Inosine + Orthophosphate (R01126, EC 3.1.3.5). Catalysed by 5'-nucleotidase: KBP46_10545, KBP46_18785; 5'/3'-nucleotidase: surE (KBP46_15020).
3) From the substrate of step 1: AMP => Adenosine. AMP + H2O <=> Adenosine + Orthophosphate (R00183, EC 3.1.3.5). Catalysed by 5'-nucleotidase: KBP46_10545, KBP46_18785; 5'/3'-nucleotidase: surE.
4) Adenosine => Inosine. Adenosine + H2O <=> Inosine + Ammonia (R01560, EC 3.5.4.4). Catalysed by adenosine deaminase CECR1: KBP46_22785.
5) Inosine <=> Hypoxanthine. Inosine + Orthophosphate <=> Hypoxanthine + alpha-D-Ribose 1-phosphate (R01863, EC 2.4.2.1). Catalysed by purine-nucleoside phosphorylase: deoD (KBP46_10930).
6) Hypoxanthine => Xanthine. Reaction R01768 or R01769. No gene is listed for this step.
7) Xanthine => Urate. Reaction R02103 or R02107. No gene is listed for this step.

## Reaction sequence 6 (genes listed for only part of it)
1) IMP => Xanthosine 5'-phosphate. IMP + NAD+ + H2O <=> Xanthosine 5'-phosphate + NADH + H+ (R01130, EC 1.1.1.205). Catalysed by IMP dehydrogenase: guaB (KBP46_17225).
2) Xanthosine 5'-phosphate => GMP. Reaction R01230 or R01231. No gene is listed for this step.
3) GMP <=> GDP. Reaction R00332. No gene is listed for this step.
4) GDP <=> GTP. ATP + GDP <=> ADP + GTP (R00330, EC 2.7.4.6). Catalysed by nucleoside-diphosphate kinase: KBP46_05370.

## Reaction sequence 7 (genes listed for only part of it)
1) GMP => Guanosine. GMP + H2O <=> Guanosine + Orthophosphate (R01227, EC 3.1.3.5). Catalysed by 5'-nucleotidase: KBP46_10545, KBP46_18785; 5'/3'-nucleotidase: surE.
2) Guanosine <=> Guanine. Guanosine + Orthophosphate <=> Guanine + alpha-D-Ribose 1-phosphate (R02147, EC 2.4.2.1). Catalysed by purine-nucleoside phosphorylase: deoD.
3) Guanine => Xanthine. Reaction R01676. No gene is listed for this step.
4) Xanthine => Urate. Reaction R02103 or R02107. No gene is listed for this step.

## Further reactions
- Adenine <=> AMP. AMP + Diphosphate <=> Adenine + 5-Phospho-alpha-D-ribose 1-diphosphate (R00190, EC 2.4.2.7). Catalysed by adenine phosphoribosyltransferase: KBP46_14190.
- Hypoxanthine => IMP. IMP + Diphosphate <=> Hypoxanthine + 5-Phospho-alpha-D-ribose 1-diphosphate (R01132, EC 2.4.2.8). Catalysed by hypoxanthine phosphoribosyltransferase: KBP46_08775.
- GMP => IMP. IMP + Ammonia + NADP+ <=> GMP + NADPH + H+ (R01134, EC 1.7.1.7). Catalysed by GMP reductase: KBP46_15040.
- dGTP => Deoxyguanosine. dGTP + H2O <=> Deoxyguanosine + Triphosphate (R01856, EC 3.1.5.1). Catalysed by dGTPase: KBP46_00815.
- dGMP => Deoxyguanosine. dGMP + H2O <=> Deoxyguanosine + Orthophosphate (R01968, EC 3.1.3.5). Catalysed by 5'-nucleotidase: KBP46_10545, KBP46_18785; 5'/3'-nucleotidase: surE.
- Deoxyguanosine <=> Guanine. Deoxyguanosine + Orthophosphate <=> Guanine + 2-Deoxy-D-ribose 1-phosphate (R01969, EC 2.4.2.1). Catalysed by purine-nucleoside phosphorylase: deoD.
- Guanine => GMP. GMP + Diphosphate <=> Guanine + 5-Phospho-alpha-D-ribose 1-diphosphate (R01229, EC 2.4.2.8). Catalysed by hypoxanthine phosphoribosyltransferase: KBP46_08775.
- Uracil => UMP. UMP + Diphosphate <=> Uracil + 5-Phospho-alpha-D-ribose 1-diphosphate (R00966, EC 2.4.2.9). Catalysed by uracil phosphoribosyltransferase: upp (KBP46_19330).
- UMP => Uridine. UMP + H2O <=> Uridine + Orthophosphate (R00963, EC 3.1.3.5). Catalysed by 5'-nucleotidase: KBP46_10545, KBP46_18785; 5'/3'-nucleotidase: surE.
- Uridine => UMP. ATP + Uridine <=> ADP + UMP (R00964, EC 2.7.1.48). Catalysed by uridine kinase: udk (KBP46_02100).
- Uridine => UMP. GTP + Uridine <=> GDP + UMP (R00968, EC 2.7.1.48). Catalysed by uridine kinase: udk.
- Uridine <=> Uracil. Uridine + Orthophosphate <=> Uracil + alpha-D-Ribose 1-phosphate (R01876, EC 2.4.2.3). Catalysed by uridine phosphorylase: KBP46_05100.
- CMP => Cytidine. CMP + H2O <=> Cytidine + Orthophosphate (R00511, EC 3.1.3.5). Catalysed by 5'-nucleotidase: KBP46_10545, KBP46_18785; 5'/3'-nucleotidase: surE.
- Cytidine => CMP. ATP + Cytidine <=> ADP + CMP (R00513, EC 2.7.1.48). Catalysed by uridine kinase: udk.
- CMP <=> CDP. ATP + CMP <=> ADP + CDP (R00512, EC 2.7.4.25). Catalysed by CMP/dCMP kinase: KBP46_04535.
- Cytidine => CMP. GTP + Cytidine <=> GDP + CMP (R00517, EC 2.7.1.48). Catalysed by uridine kinase: udk.
- Cytidine => Uridine. Cytidine + H2O <=> Uridine + Ammonia (R01878, EC 3.5.4.5). Catalysed by cytidine deaminase: KBP46_20725.
- dCMP => dUMP. dCMP + H2O <=> dUMP + Ammonia (R01663, EC 3.5.4.12). Catalysed by dCMP deaminase: KBP46_16695.
- dUMP => Deoxyuridine. dUMP + H2O <=> Deoxyuridine + Orthophosphate (R02102, EC 3.1.3.5). Catalysed by 5'-nucleotidase: KBP46_10545, KBP46_18785; 5'/3'-nucleotidase: surE.
- Deoxyuridine => dUMP. ATP + Deoxyuridine <=> ADP + dUMP (R02099, EC 2.7.1.21). Catalysed by thymidine kinase: KBP46_15070.
- dCMP => Deoxycytidine. dCMP + H2O <=> Deoxycytidine + Orthophosphate (R01664, EC 3.1.3.5). Catalysed by 5'-nucleotidase: KBP46_10545, KBP46_18785; 5'/3'-nucleotidase: surE.
- Deoxycytidine => dCMP. ATP + Deoxycytidine <=> ADP + dCMP (R01666, EC 2.7.1.74). Catalysed by deoxyadenosine/deoxycytidine kinase: KBP46_00250.
- dCMP <=> dCDP. ATP + dCMP <=> ADP + dCDP (R01665, EC 2.7.4.25). Catalysed by CMP/dCMP kinase: KBP46_04535.
- Deoxycytidine => Deoxyuridine. Deoxycytidine + H2O <=> Deoxyuridine + Ammonia (R02485, EC 3.5.4.5). Catalysed by cytidine deaminase: KBP46_20725.
- dTMP => Thymidine. dTMP + H2O <=> Thymidine + Orthophosphate (R01569, EC 3.1.3.5). Catalysed by 5'-nucleotidase: KBP46_10545, KBP46_18785; 5'/3'-nucleotidase: surE.
- Thymidine => dTMP. ATP + Thymidine <=> ADP + dTMP (R01567, EC 2.7.1.21). Catalysed by thymidine kinase: KBP46_15070.
- dTTP => dTMP. dTTP + H2O <=> dTMP + Diphosphate (R11323, EC 3.6.1.-). Catalysed by nucleoside triphosphate pyrophosphatase: maf (KBP46_15145).
- Adenosine <=> Adenine. Adenosine + Orthophosphate <=> Adenine + alpha-D-Ribose 1-phosphate (R01561, EC 2.4.2.1). Catalysed by purine-nucleoside phosphorylase: deoD.
- Xanthine => Xanthosine 5'-phosphate. Xanthosine 5'-phosphate + Diphosphate <=> Xanthine + 5-Phospho-alpha-D-ribose 1-diphosphate (R02142, EC 2.4.2.8). Catalysed by hypoxanthine phosphoribosyltransferase: KBP46_08775.
- Xanthosine 5'-phosphate => Xanthosine. Xanthosine 5'-phosphate + H2O <=> Xanthosine + Orthophosphate (R02719, EC 3.1.3.5). Catalysed by 5'-nucleotidase: KBP46_10545, KBP46_18785; 5'/3'-nucleotidase: surE.
- Xanthosine <=> Xanthine. Xanthosine + Orthophosphate <=> Xanthine + alpha-D-Ribose 1-phosphate (R02297, EC 2.4.2.1). Catalysed by purine-nucleoside phosphorylase: deoD.
- UTP => UMP. UTP + H2O <=> UMP + Diphosphate (R00662, EC 3.6.1.-). Catalysed by nucleoside triphosphate pyrophosphatase: maf.
- CTP => CMP. CTP + H2O <=> CMP + Diphosphate (R00515, EC 3.6.1.-). Catalysed by nucleoside triphosphate pyrophosphatase: maf.
- XTP => Xanthosine 5'-phosphate. XTP + H2O <=> Xanthosine 5'-phosphate + Diphosphate (R02720, EC 3.6.1.66). Catalysed by XTP/dITP diphosphohydrolase: rdgB (KBP46_07575).
- dIDP <=> dITP. ATP + dIDP <=> ADP + dITP (R03530, EC 2.7.4.6). Catalysed by nucleoside-diphosphate kinase: KBP46_05370.
- dITP => 2'-Deoxyinosine 5'-phosphate. dITP + H2O <=> 2'-Deoxyinosine 5'-phosphate + Diphosphate (R03531, EC 3.6.1.66). Catalysed by XTP/dITP diphosphohydrolase: rdgB.
- 2'-Deoxyinosine 5'-phosphate => Deoxyinosine. 2'-Deoxyinosine 5'-phosphate + H2O <=> Deoxyinosine + Orthophosphate (R12958, EC 3.1.3.5). Catalysed by 5'-nucleotidase: KBP46_10545, KBP46_18785; 5'/3'-nucleotidase: surE.
- Deoxyinosine <=> Hypoxanthine. Deoxyinosine + Orthophosphate <=> Hypoxanthine + 2-Deoxy-D-ribose 1-phosphate (R02748, EC 2.4.2.1). Catalysed by purine-nucleoside phosphorylase: deoD.
- IDP <=> ITP. ATP + IDP <=> ADP + ITP (R00722, EC 2.7.4.6). Catalysed by nucleoside-diphosphate kinase: KBP46_05370.
- dAMP <=> dADP. ATP + dAMP <=> ADP + dADP (R01547, EC 2.7.4.3). Catalysed by adenylate kinase: KBP46_08780.
- dAMP => Deoxyadenosine. dAMP + H2O <=> Deoxyadenosine + Orthophosphate (R02088, EC 3.1.3.5). Catalysed by 5'-nucleotidase: KBP46_10545, KBP46_18785; 5'/3'-nucleotidase: surE.
- Deoxyadenosine => dAMP. ATP + Deoxyadenosine <=> ADP + dAMP (R02089, EC 2.7.1.76). Catalysed by deoxyadenosine/deoxycytidine kinase: KBP46_00250.
- Deoxyadenosine => Deoxyinosine. Deoxyadenosine + H2O <=> Deoxyinosine + Ammonia (R02556, EC 3.5.4.4). Catalysed by adenosine deaminase CECR1: KBP46_22785.
- Deoxyadenosine <=> Adenine. Deoxyadenosine + Orthophosphate <=> Adenine + 2-Deoxy-D-ribose 1-phosphate (R02557, EC 2.4.2.1). Catalysed by purine-nucleoside phosphorylase: deoD.

This pathway is Nucleotide metabolism - Chryseobacterium sp. PCH239.
KEGG pathway chrh01232
Class: Pathway map

## Modules complete in this genome
- Adenine ribonucleotide biosynthesis, IMP => ADP,ATP (M00049)
- Pyrimidine ribonucleotide biosynthesis, UMP => UDP/UTP,CDP/CTP (M00052)
- Deoxyribonucleotide biosynthesis, ADP/GDP/CDP/UDP => dATP/dGTP/dCTP/dUTP (M00053)
